One subsystem of MegaModel for ASV00041;seqs=738577;samples=964 from 1 members (ModelSEED/MicrobiomeNotebooks), a genome-scale metabolic model of an organism or community that the file does not name: 4 reactions and 5 genes.
The model file names no subsystems; reactions are grouped by the subsystem or pathway that their identifiers have in BiGG, VMH, KEGG or MetaCyc, so a group may be only a fragment of its pathway.

reaction | equation | compartment | EC | gene rule | PMID
cob(I)yrinic acid a,c-diamide adenosyltransferase | Cob(I)yrinate a,c diamide + ATP + H+ -> Adenosyl cobyrinate diamide + triphosphate(5-) | cytosol | 2.5.1.17 | C8D73_RS00545 or C8D73_RS10335 | -
Ferroxidase | 4 Fe2+ + 4 H+ + O2 -> 4 Fe3+ + 2 H2O | cytosol | 1.16.3.1 | C8D73_RS08615 | -
precorrin-3B C17-methyltransferase | Precorrin 3B + S-Adenosyl-L-methionine -> S-Adenosyl-L-homocysteine + 3 H+ + Precorrin 4 | cytosol | 2.1.1.131 | C8D73_RS10295 | -
precorrin-4 C11-methyltransferase | Precorrin 4 + S-Adenosyl-L-methionine -> Precorrin 5 + S-Adenosyl-L-homocysteine + H+ | cytosol | 2.1.1.133 | C8D73_RS10285 | -

Subsystem: Porphyrin and chlorophyll metabolism